2015_08_10_model (marichards/methanococcus): Pyruvate Metabolism II: Acetyl-CoA, Acetogenesis from Pyruvate
Organism: an organism or community that the file does not name
3 reactions and 2 genes.

1. ATP:acetate phosphotransferase, EC 2.7.2.1, 2.7.2.15
   ADP + Acetylphosphate → H + Acetate + ATP  (cytosol)

2. Acetate:CoA ligase (AMP-forming), EC 6.2.1.1
   H + CoA + Acetate + ATP → Acetyl-CoA + PPi + AMP  (cytosol)
   Genes: mmp0148

3. Acetate:CoA ligase (ADP-forming), EC 6.2.1.13
   CoA + Acetate + ATP → Acetyl-CoA + Phosphate + ADP  (cytosol)
   Genes: mmp0253